One subsystem of GCF_000154205.1_ASM15420v1_genomic (zimmmermann-kogadeeva-group/GEMsembler), a genome-scale metabolic model of an organism or community that the file does not name: 14 reactions and 5 genes.

1. acetyl-CoA:2-oxoglutarate C-acetyltransferase (thioester-hydrolysing, carboxymethyl forming), EC 2.3.3.14, 4.1.3.21
   H+ + CoA + Homocitrate <=> H2O + 2-Oxoglutarate + Acetyl-CoA  (cytosol)
   Genes: NZ_DS362240.1_1545_3032

2. N6-(L-1,3-Dicarboxypropyl)-L-lysine:NAD+ oxidoreductase (L-lysine-forming), EC 1.5.1.7
   H2O + NAD + Saccharopine <=> H+ + NADH + 2-Oxoglutarate + L-Lysine  (cytosol)
   Genes: NZ_DS362249.1_364159_365340

3. L-2-Aminoadipate:2-oxoglutarate aminotransferase, EC 2.6.1.39
   2-Oxoglutarate + L-2-Aminoadipate <=> L-Glutamate + 2-Oxoadipate  (cytosol)
   Genes: NZ_DS362231.1_21565_22752

4. N6-(L-1,3-Dicarboxypropyl)-L-lysine:NADP+ oxidoreductase, EC 1.5.1.10
   H2O + NADP + Saccharopine <=> H+ + L-Glutamate + NADPH + 2-Aminoadipate 6-semialdehyde  (cytosol)
   Genes: NZ_DS362249.1_364165_365349

5. Isocitrate:NAD+ oxidoreductase (decarboxylating), EC 1.1.1.286, 1.1.1.41
   NAD + Isocitrate => CO2 + NADH + 2-Oxoglutarate  (cytosol)
   Genes: NZ_DS362242.1_131651_130515

6. (1R,2S)-1-hydroxybutane-1,2,4-tricarboxylate:NAD+ oxidoreductase (decarboxylating), EC 1.1.1.87, 1.1.1.286
   NAD + Homoisocitrate => CO2 + NADH + 2-Oxoadipate  (cytosol)

7. 2-Hydroxybutane-1,2,4-tricarboxylate hydro-lyase, EC 4.2.1.114
   Homocitrate <=> H2O + cis-Homoaconitate  (cytosol)

8. Homoisocitrate hydro-lyase, EC 4.2.1.114
   Homoisocitrate <=> H2O + cis-Homoaconitate  (cytosol)

9. (R)-(homo)2citrate dehydratase, EC 4.2.1.114
   (R)-(homo)2citrate <=> H2O + cis-(homo)2aconitate  (cytosol)

10. cis-(homo)2aconitate hydrolase, EC 4.2.1.114
   H2O + cis-(homo)2aconitate <=> (-)threo-iso(homo)2citrate  (cytosol)

11. (R)-(homo)3citrate dehydratase, EC 4.2.1.114
   (R)-(homo)3citrate <=> H2O + cis-(homo)3aconitate  (cytosol)

12. cis-(homo)3aconitate hydrolase, EC 4.2.1.114
   H2O + cis-(homo)3aconitate <=> (-)threo-iso(homo)3citrate  (cytosol)

13. Isocitrate:NAD+ oxidoreductase (decarboxylating), EC 1.1.1.87, 1.1.1.286
   NAD + D-threo-Isocitric acid => CO2 + NADH + 2-Oxoglutarate  (cytosol)

14. Isocitrate:NAD+ oxidoreductase (decarboxylating), EC 1.1.1.87, 1.1.1.286
   NAD + D-erythro-Isocitric acid => CO2 + NADH + 2-Oxoglutarate  (cytosol)

Subsystem: L-lysine biosynthesis IV